Cell Wall/Membrane/Envelope Metabolism in an organism or community that the file does not name
Subsystem of SRR9220793.asm1 (Gibbons-Lab/2021_microbiome_course_data), a genome-scale metabolic model of an organism or community that the file does not name. It holds 3 reactions and 3 genes.
The model file names no subsystems; reactions are grouped by the subsystem or pathway that their identifiers have in BiGG, VMH, KEGG or MetaCyc, so a group may be only a fragment of its pathway.

1. Myo-inositol 1-phosphatase (MI1PP_1)
   H2O + 1D-myo-Inositol 1-phosphate -> Myo-Inositol + Phosphate  (cytosol)
   Genes: k141_264_12

2. UDP-N-acetylglucosamine diphosphorylase (UAGDP_1)
   N-Acetyl-D-glucosamine 1-phosphate + UTP + H+ -> Diphosphate + UDP-N-acetyl-D-glucosamine  (cytosol)
   Genes: k141_25_17

3. UDP-N-acetylglucosamine 1-carboxyvinyltransferase (UAGCVT_1)
   Phosphoenolpyruvate + UDP-N-acetyl-D-glucosamine -> Phosphate + UDP-N-acetyl-3-O-(1-carboxyvinyl)-D-glucosamine  (cytosol)
   Genes: k141_75_34

Genes: k141_264_12, k141_75_34, k141_25_17